Pantothenate and CoA biosynthesis in Gardnerella vaginalis
Subsystem of 2702.467 (emmamglass/bacterialvaginosis_interactions), a genome-scale metabolic model of Gardnerella vaginalis. It holds 9 reactions and 5 genes.
The model file names no subsystems; reactions are grouped by the subsystem or pathway that their identifiers have in BiGG, VMH, KEGG or MetaCyc, so a group may be only a fragment of its pathway.
Gene identifiers with a prefix, such as gvh:HMPREF9231_0649, appear to be sequence matches in KEGG and can belong to other species.

1. ATP:pantothenate 4'-phosphotransferase, EC 2.7.1.33, 2.7.1.34
   Pantetheine + ATP <-> Phosphopantetheine + ADP + H+  (cytosol)
   Genes: gvh:HMPREF9231_0649

2. ATP:pantothenate 4'-phosphotransferase, EC 2.7.1.33
   N-Pantothenoylcysteine + ATP <-> (R)-4'-Phosphopantothenoyl-L-cysteine + ADP + H+  (cytosol)
   Genes: gvh:HMPREF9231_0649

3. CoA:apo-[acyl-carrier-protein] pantetheinephosphotransferase, EC 2.7.8.-, 2.7.8.7
   apo-ACP + CoA <-> Adenosine 3-5-bisphosphate + ACP  (cytosol)
   Genes: gvg:HMPREF0421_21225

4. Acetolactate Synthase, EC 2.2.1.6
   2 Pyruvate + H+ -> ALCTT + CO2  (cytosol)
   Genes: gvh:HMPREF9231_0674

5. (R)-pantetheine amidohydrolase, EC 3.5.1.92
   H2O + Pantetheine <-> Cysteamine + PAN  (cytosol)

6. ATP:pantothenate 4'-phosphotransferase, EC 2.7.1.33
   PAN + ATP <-> 4-phosphopantothenate + ADP + H+  (cytosol)
   Genes: gvh:HMPREF9231_0649

7. Pantothenate amidohydrolase, EC 3.5.1.22
   H2O + PAN <-> beta-Alanine + Pantoate  (cytosol)

8. (R)-Pantoate:NADP+ 2-oxidoreductase, EC 1.1.1.169
   Pantoate + NADP <-> 2-Dehydropantoate + NADPH + H+  (cytosol)
   Genes: gvh:HMPREF9231_0081 or gvg:HMPREF0421_20203

9. Dehydropantoate Hydroxymethyltransferase, EC 2.1.2.11
   H2O + 3-Methyl-2-oxobutanoate + 5-10-Methylenetetrahydrofolate <-> Tetrahydrofolate + 2-Dehydropantoate  (cytosol)

Genes: gvh:HMPREF9231_0649, gvh:HMPREF9231_0081, gvg:HMPREF0421_20203, gvg:HMPREF0421_21225, gvh:HMPREF9231_0674